One subsystem of Gut microbiome atlas model msp_0163, a genome-scale metabolic model of Firmicutes bacterium CAG:227 (metagenomic species pangenome msp_0163): 10 reactions.
The model file names no subsystems; reactions are grouped by the subsystem or pathway that their identifiers have in BiGG, VMH, KEGG or MetaCyc, so a group may be only a fragment of its pathway.

1. GTP 7,8-8,9-dihydrolase (pyrophosphate-forming), EC 3.5.4.25
   3 H2O + GTP -> PPi + Formate + H+ + 2,5-Diamino-6-(5'-phosphoribosylamino)-4-pyrimidineone  (cytosol)

2. 2,5-Diamino-6-hydroxy-4-(5-phosphoribosylamino)-pyrimidine, EC 3.5.4.26
   H2O + H+ + 2,5-Diamino-6-(5'-phosphoribosylamino)-4-pyrimidineone -> NH3 + 5-Amino-6--5-phosphoribosylaminouracil  (cytosol)

3. 5-amino-6-(5-phosphoribitylamino)uracil:NADP+ 1'-oxidoreductase, EC 1.1.1.193
   NADPH + H+ + 5-Amino-6--5-phosphoribosylaminouracil -> NADP + 5-Amino-6--5-phosphoribitylaminouracil  (cytosol)

4. pyrimidine phosphatase, EC 3.1.3.-
   H2O + 5-Amino-6--5-phosphoribitylaminouracil -> Phosphate + H+ + 4--1-D-Ribitylamino-5-aminouracil  (cytosol)

5. 6,7-Dimethyl-8-(1-D-ribityl)lumazine:6,7-dimethyl-8-(1-D-ribityl), EC 2.5.1.9
   4--1-D-Ribitylamino-5-aminouracil + 3-4-dihydroxy-2-butanone4-phosphate <-> 2 H2O + Phosphate + H+ + 6-7-Dimethyl-8--1-D-ribityllumazine  (cytosol)

6. 6,7-Dimethyl-8-(1-D-ribityl)lumazine:6,7-dimethyl-8-(1-D-ribityl), EC 2.5.1.9
   2 6-7-Dimethyl-8--1-D-ribityllumazine -> Riboflavin + 4--1-D-Ribitylamino-5-aminouracil  (cytosol)

7. ATP:riboflavin 5'-phosphotransferase, EC 2.7.1.26
   ATP + Riboflavin -> ADP + FMN  (cytosol)

8. ATP:FMN adenylyltransferase, EC 2.7.7.2
   ATP + FMN -> PPi + FAD  (cytosol)

9. Riboflavin-5-phosphate phosphohydrolase (acid optimum), EC 3.1.3.2
   H2O + FMN -> Phosphate + H+ + Riboflavin  (cytosol)

10. 3,4-Dihydroxy-2-butanone 4-phosphate synthase, EC 4.1.99.12
   D-Ribulose5-phosphate -> Formate + H+ + 3-4-dihydroxy-2-butanone4-phosphate  (cytosol)

Subsystem: Riboflavin metabolism